B_fragilis (behzadk/ParaGEM): Transport, Outer Membrane
Organism: an organism or community that the file does not name
14 reactions and 7 genes.
The model file names no subsystems; reactions are grouped by the subsystem or pathway that their identifiers have in BiGG, VMH, KEGG or MetaCyc, so a group may be only a fragment of its pathway.

- 3-Methylbutanoic acid [extracellular space] <-> 3-Methylbutanoic acid [periplasm]. 3-methylbutanoic acid transport via diffusion (extracellular to periplasm), encoded by CAH05749_1 or CAH07657_1.
- Deoxyadenosine [extracellular space] <-> Deoxyadenosine [periplasm]. Deoxyadenosine transport via diffusion (extracellular to periplasm), no gene assigned.
- Deoxycytidine [extracellular space] <-> Deoxycytidine [periplasm]. Deoxycytidine transport via diffusion (extracellular to periplasm), no gene assigned.
- Deoxyuridine [extracellular space] <-> Deoxyuridine [periplasm]. Deoxyuridine transport via diffusion (extracellular to periplasm), no gene assigned.
- Fe-enterobactin [extracellular space] + H+ [periplasm] -> H+ [cytosol] + Fe-enterobactin [periplasm]. Fe-enterobactin transport via ton system (extracellular), no gene assigned.
- Guanine [extracellular space] <-> Guanine [periplasm]. Guanine transport via diffusion (extracellular to periplasm), encoded by CAH05749_1 or CAH07657_1.
- 4-Hydroxyphenylacetate [extracellular space] <-> 4-Hydroxyphenylacetate [periplasm]. 4-hydroxyphenylacetate transport via diffusion (extracellular to periplasm), encoded by CAH08036_1.
- Inosine [extracellular space] <-> Inosine [periplasm]. Inosine transport via diffusion (extracellular to periplasm), no gene assigned.
- H+ [periplasm] + Salmochelin-S4-Fe-III [extracellular space] -> H+ [cytosol] + Salmochelin-S4-Fe-III [periplasm]. Salmochelin S4 Fe III transport via ton system extracellular, no gene assigned.
- Toluene [extracellular space] <-> Toluene [periplasm]. Toluene  outer membrane porin transport, encoded by CAH05749_1 or CAH07657_1.
- Novobiocin [extracellular space] <-> Novobiocin [periplasm]. Novobiocin transport via diffusion (extracellular to periplasm), spontaneous (no gene).
- H+ [periplasm] + Novobiocin [periplasm] -> H+ [cytosol] + Novobiocin [extracellular space]. Novobiocin transport via TolC system, encoded by (CAH06262_1 and CAH08177_1 and CAH08642_1) or (CAH06262_1 and CAH08641_1 and CAH08642_1).
- Rifampin [extracellular space] <-> Rifampin [periplasm]. Rifampin transport via diffusion (extracellular to periplasm), spontaneous (no gene).
- H+ [periplasm] + Rifampin [periplasm] -> H+ [cytosol] + Rifampin [extracellular space]. Rifampin transport via TolC system, encoded by (CAH06262_1 and CAH08177_1 and CAH08642_1) or (CAH06262_1 and CAH08641_1 and CAH08642_1).